One subsystem of AGORA2 Escherichia coli KTE111, a genome-scale metabolic model of Escherichia coli KTE111, version 2.01: 10 reactions and 7 genes.

1. N-Acetyl-D-galactosaminyl-(N-acetylneuraminyl)-D-galactosyl-D-glucosylceramide Hydrolase
   N-Acetyl-D-galactosaminyl-1,4-beta-N-acetylneuraminyl-2,3-alpha-D- galactosyl-1,4-beta-D-glucosylceramide + H2O <=> N-acetylneuraminate + GA2  (cytosol)
   Genes: WP_000871504.1

2. (N-Acetylneuraminyl)-D-galactosyl-D-glucosylceramide hydrolase
   beta-D-Galactosyl-1,4-beta-D-glucosylceramide + N-acetylneuraminate <=> alpha-N-acetylneuraminosyl-(2->3)-beta-D-galactosyl-(1->4)-beta-D-glucosylceramide(1-) + H2O  (cytosol)
   Genes: WP_000871504.1

3. beta-D-Galactosyl-1,4-beta-D-glucosylceramide galactohydrolase
   beta-D-Galactosyl-1,4-beta-D-glucosylceramide + H2O <=> D-Galactose + D-glucosyl-N-acylsphingosine  (cytosol)
   Genes: A1WY_RS18475 or WP_000177906.1

4. beta-D-Galactosyl-1,4-beta-D-glucosylceramide galactohydrolase
   beta-D-Galactosyl-1,4-beta-D-glucosylceramide + H2O <=> beta D-Galactose + D-glucosyl-N-acylsphingosine  (cytosol)
   Genes: WP_000177906.1 or A1WY_RS18475

5. Sialidase, Cytosol (Neu2)
   N-acetylneuraminosyl-D-galactosyl-N-acetyl-D-galactosaminyl-(N-acetylneuraminosyl)-D-galactosyl-D-glucosylceramide dianion + H2O => N-acetylneuraminate + ganglioside GM1  (cytosol)
   Genes: WP_000871504.1

6. Serine C-Palmitoyltransferase, EC 2.3.1.50
   H+ + Palmitoyl-CoA (n-C16:0CoA) + L-serine => (2S)-1-hydroxy-3-oxooctadecan-2-aminium + CO2 + CoA  (cytosol)
   Genes: WP_000184846.1
   KEGG R01281; MetaNetX MNXR104347

7. S-Adenosyl-L-Methionine:Methylethanolamine Phosphate N-Methyltransferase, EC 2.1.1.103
   N-methylethanolaminium phosphate(1-) + S-Adenosyl-L-methionine <=> Phosphodimethylethanolamine + S-Adenosyl-L-homocysteine + 2 H+  (cytosol)
   Genes: WP_000138995.1
   KEGG R06868; MetaNetX MNXR105385

8. S-Adenosyl-L-Methionine:Phosphodimethylethanolamine N-Methyltransferase, EC 2.1.1.103
   Phosphodimethylethanolamine + S-Adenosyl-L-methionine <=> S-Adenosyl-L-homocysteine + choline phosphate(1-)  (cytosol)
   Genes: WP_000138995.1
   KEGG R06869; MetaNetX MNXR105386

9. Sphingomyelin Phosphodiesterase, EC 3.1.4.12
   H2O + sphingomyelin betaine => choline phosphate(1-) + N-acylsphingosine + H+  (cytosol)
   Genes: A1WY_RS20985

10. Sphingomyelin Synthase (Homo Sapiens)
   N-acylsphingosine + Phosphatidylcholine => diglyceride + sphingomyelin betaine  (cytosol)
   Genes: WP_000461657.1
   MetaNetX MNXR104453

Subsystem: Sphingolipid metabolism